EMBL GEMs Rubrobacter xylanophilus DSM 9941: Alternate Carbon Metabolism
Organism: Rubrobacter xylanophilus DSM 9941
109 reactions and 96 genes.
The model file names no subsystems; reactions are grouped by the subsystem or pathway that their identifiers have in BiGG, VMH, KEGG or MetaCyc, so a group may be only a fragment of its pathway.

1. 2-dehydro-D-gluconate reductase (NADH)
   H+ + Nicotinamide adenine dinucleotide - reduced + 2-Dehydro-D-gluconate -> D-Gluconate + Nicotinamide adenine dinucleotide  (cytosol)
   Genes: WP_011563608.1

2. Gluconokinase, EC 2.7.1.12
   ATP + D-Gluconate -> 6-Phospho-D-gluconate + ADP + H+  (cytosol)
   Genes: WP_011564653.1

3. 2-dehydro-D-gluconate reductase (NADPH), EC 1.1.1.215
   H+ + Nicotinamide adenine dinucleotide phosphate - reduced + 2-Dehydro-D-gluconate -> D-Gluconate + Nicotinamide adenine dinucleotide phosphate  (cytosol)
   Genes: WP_011563608.1

4. 2hh24dd hydratase
   H2O + 2-Hydroxyhepta-2-4-dienedioate -> 2,4-Dihydroxyhept-2-enedioate  (cytosol)
   Genes: WP_011564103.1

5. 2,4-dihydroxyhept-2-ene-1,7-dioic acid aldolase, EC 4.1.2.52
   2,4-Dihydroxyhept-2-enedioate -> Pyruvate + Succinic semialdehyde  (cytosol)

6. Methylisocitrate lyase, EC 4.1.3.30
   Methylisocitrate <-> Pyruvate + Succinate  (cytosol)
   Genes: WP_011565341.1

7. Arbutin 6-phosphate glucohydrolase, EC 3.2.1.86
   Arbutin 6-phosphate + H2O -> D-Glucose 6-phosphate + Hydroquinone  (cytosol)
   Genes: WP_011565006.1

8. Phosphoglucomutase, EC 5.4.2.5
   D-Glucose 1-phosphate <-> D-Glucose 6-phosphate  (cytosol)
   Genes: WP_011564651.1 or WP_041328098.1 or WP_041328136.1 or WP_041329098.1

9. Alpha,alpha-trehalose-phosphate synthase (UDP-forming), EC 2.4.1.15
   D-Glucose 6-phosphate + UDPglucose -> H+ + Alpha,alpha'-Trehalose 6-phosphate + UDP  (cytosol)
   Genes: WP_011565891.1

10. Trehalose-6-phosphate hydrolase, EC 3.2.1.93
   H2O + Alpha,alpha'-Trehalose 6-phosphate -> D-Glucose 6-phosphate + D-Glucose  (cytosol)
   Genes: WP_011566080.1

11. Trehalose-phosphatase, EC 3.1.3.12
   H2O + Alpha,alpha'-Trehalose 6-phosphate -> Phosphate + Trehalose  (cytosol)
   Genes: WP_011565890.1

12. Maltose trehalose isomerase, EC 5.4.99.16
   Trehalose <-> Maltose  (cytosol)
   Genes: WP_011563308.1 or WP_011563309.1

13. Amylomaltase (maltotriose), EC 2.4.1.25
   Maltose + Maltotriose -> D-Glucose + Maltotetraose  (cytosol)
   Genes: WP_011563246.1

14. Amylomaltase (maltotetraose), EC 2.4.1.25
   Maltose + Maltotetraose -> D-Glucose + Maltopentaose  (cytosol)
   Genes: WP_011563246.1

15. Amylomaltase (maltopentaose), EC 2.4.1.25
   Maltose + Maltopentaose -> D-Glucose + Maltohexaose  (cytosol)
   Genes: WP_011563246.1

16. Amylomaltase (maltohexaose), EC 2.4.1.25
   Maltose + Maltohexaose -> D-Glucose + Maltoheptaose  (cytosol)
   Genes: WP_011563246.1

17. Maltodextrin glucosidase (maltoheptaose), EC 3.2.1.20
   H2O + Maltoheptaose -> D-Glucose + Maltohexaose  (cytosol)
   Genes: WP_011563693.1 or WP_011566080.1

18. Maltodextrin glucosidase (maltohexaose), EC 3.2.1.20
   H2O + Maltohexaose -> D-Glucose + Maltopentaose  (cytosol)
   Genes: WP_011563693.1 or WP_011566080.1

19. Maltodextrin glucosidase (maltopentaose), EC 3.2.1.74
   H2O + Maltopentaose -> D-Glucose + Maltotetraose  (cytosol)
   Genes: WP_011563693.1 or WP_011566080.1

20. Maltodextrin glucosidase (maltotetraose)
   H2O + Maltotetraose -> D-Glucose + Maltotriose  (cytosol)
   Genes: WP_011563693.1 or WP_011566080.1

21. Maltodextrin glucosidase (maltotriose), EC 3.2.1.20
   H2O + Maltotriose -> D-Glucose + Maltose  (cytosol)
   Genes: WP_011563693.1 or WP_011566080.1

22. Maltooligosyltrehalose synthase (maltotetraose)
   Maltotetraose -> Maltosyltrehalose  (cytosol)
   Genes: WP_011563313.1

23. Maltooligosyltrehalose trehalohydrolase (maltosyltrehalose)
   H2O + Maltosyltrehalose -> Maltose + Trehalose  (cytosol)
   Genes: WP_011563312.1

24. Alpha,alpha-trehalase, EC 3.2.1.28
   H2O + Trehalose -> 2 D-Glucose  (cytosol)
   Genes: WP_011565317.1

25. Maltooligosyltrehalose synthase (maltopentaose)
   Maltopentaose -> Maltotriosyltrehalose  (cytosol)
   Genes: WP_011563313.1

26. Maltooligosyltrehalose trehalohydrolase (maltotriosyltrehalose)
   H2O + Maltotriosyltrehalose -> Maltotriose + Trehalose  (cytosol)
   Genes: WP_011563312.1

27. Maltooligosyltrehalose synthase (maltohexaose)
   Maltohexaose -> Maltotetraosyltrehalose  (cytosol)
   Genes: WP_011563313.1

28. Maltooligosyltrehalose trehalohydrolase (maltotetraosyltrehalose)
   H2O + Maltotetraosyltrehalose -> Maltotetraose + Trehalose  (cytosol)
   Genes: WP_011563312.1

29. Maltooligosyltrehalose synthase (maltoheptaose)
   Maltoheptaose -> Maltopentaosyltrehalose  (cytosol)
   Genes: WP_011563313.1

30. Maltooligosyltrehalose trehalohydrolase (maltopentaosyltrehalose)
   H2O + Maltopentaosyltrehalose -> Maltopentaose + Trehalose  (cytosol)
   Genes: WP_011563312.1

31. Acetate-CoA ligase (ADP-forming), EC 6.2.1.13
   ATP + Coenzyme A + Propionate (n-C3:0) -> ADP + Phosphate + Propanoyl-CoA  (cytosol)
   Genes: WP_011564666.1 or WP_011565284.1

32. 2-methylcitrate synthase, EC 2.3.3.5
   H2O + Oxaloacetate + Propanoyl-CoA -> 2-Methylcitrate + Coenzyme A + H+  (cytosol)
   Genes: WP_011565342.1

33. 2-methylcitrate dehydratase, EC 4.2.1.79
   2-Methylcitrate -> Cis-2-Methylaconitate + H2O  (cytosol)
   Genes: WP_011565343.1

34. 2-methylisocitrate dehydratase, EC 4.2.1.99
   Cis-2-Methylaconitate + H2O <-> Methylisocitrate  (cytosol)
   Genes: WP_011563607.1 or WP_011565745.1

35. Alcohol dehydrogenase (glycerol), EC 1.1.1.72
   D-Glyceraldehyde + H+ + Nicotinamide adenine dinucleotide - reduced <-> Glycerol + Nicotinamide adenine dinucleotide  (cytosol)
   Genes: WP_011564035.1 or WP_011566065.1 or (WP_011564035.1 and WP_049761502.1)

36. Glycerol kinase, EC 2.7.1.30
   ATP + Glycerol -> ADP + Glycerol 3-phosphate + H+  (cytosol)
   Genes: WP_011564047.1

37. Alcohol dehydrogenase (butanol), EC 1.1.1, 1.1.1.-
   Nicotinamide adenine dinucleotide + Butanol <-> Butanal + H+ + Nicotinamide adenine dinucleotide - reduced  (cytosol)
   Genes: WP_011564035.1

38. Aldehyde dehydrogenase (butanal, NAD)
   Butanal + H2O + Nicotinamide adenine dinucleotide -> Butyrate (n-C4:0) + 2 H+ + Nicotinamide adenine dinucleotide - reduced  (cytosol)
   Genes: WP_011564540.1

39. Aldehyde dehydrogenase (phenylacetaldehyde, NAD), EC 1.2.1.5
   H2O + Nicotinamide adenine dinucleotide + Phenylacetaldehyde <-> 2 H+ + Nicotinamide adenine dinucleotide - reduced + Phenylacetic acid  (cytosol)
   Genes: WP_011565321.1 or WP_011566104.1

40. Phenylacetate-CoA ligase, EC 6.2.1.30
   ATP + Coenzyme A + Phenylacetic acid -> AMP + Phenylacetyl-CoA + Diphosphate  (cytosol)
   Genes: WP_011564822.1

41. Ring 1,2-phenylacetyl-CoA epoxidase (NADPH)
   H+ + Nicotinamide adenine dinucleotide phosphate - reduced + O2 + Phenylacetyl-CoA -> H2O + Nicotinamide adenine dinucleotide phosphate + Ring 1,2-epoxyphenylacetyl-CoA  (cytosol)

42. Ring 1,2-epoxyphenylacetyl-CoA isomerase (oxepin-CoA forming)
   Ring 1,2-epoxyphenylacetyl-CoA <-> 2-oxepin-2(3H)-ylideneacetyl-CoA  (cytosol)
   Genes: WP_011565283.1

43. Oxepin-CoA hydrolase/ 3-oxo-5,6-dehydrosuberyl-CoA semialdehyde dehydrogenase (NADP+)
   2-oxepin-2(3H)-ylideneacetyl-CoA + 2 H2O + Nicotinamide adenine dinucleotide phosphate -> 3-oxo-5,6-dehydrosuberyl-CoA + 2 H+ + Nicotinamide adenine dinucleotide phosphate - reduced  (cytosol)

44. 3-oxo-5,6-dehydrosuberyl-CoA thiolase, EC 2.3.1.223
   3-oxo-5,6-dehydrosuberyl-CoA + Coenzyme A -> 2,3-dehydroadipyl-CoA + Acetyl-CoA  (cytosol)
   Genes: WP_011565283.1 and WP_041328950.1

45. 2,3-dehydroadipyl-CoA hydratase, EC 4.2.1.17
   2,3-dehydroadipyl-CoA + H2O <-> (3S)-3-Hydroxyadipyl-CoA  (cytosol)
   Genes: WP_011565014.1 or WP_011565393.1

46. 3-hydroxyadipyl-CoA dehydrogenase (NAD+), EC 1.1.1.35
   (3S)-3-Hydroxyadipyl-CoA + Nicotinamide adenine dinucleotide <-> H+ + Nicotinamide adenine dinucleotide - reduced + 3-Oxoadipyl-CoA  (cytosol)
   Genes: WP_011564737.1

47. Allantoate amidohydrolase, EC 3.5.3.9
   Allantoate + 2 H+ + 2 H2O -> CO2 + 2 Ammonium + (-)-Ureidoglycolate  (cytosol)
   Genes: WP_011564824.1

48. N-acetyl-D-mannosamine kinase, EC 2.7.1.60
   N-Acetyl-D-mannosamine + ATP -> N-Acetyl-D-mannosamine 6-phosphate + ADP + H+  (cytosol)

49. N-acetylmannosamine 6-phosphate epimerase, EC 5.1.3.9
   N-Acetyl-D-mannosamine 6-phosphate <-> N-Acetyl-D-glucosamine 6-phosphate  (cytosol)

50. N-acetylglucosamine-6-phosphate deacetylase, EC 3.5.1.25
   N-Acetyl-D-glucosamine 6-phosphate + H2O -> Acetate + D-Glucosamine 6-phosphate  (cytosol)
   Genes: WP_083759905.1

51. Glucosamine-6-phosphate deaminase, EC 3.5.99.6
   D-Glucosamine 6-phosphate + H2O -> D-Fructose 6-phosphate + Ammonium  (cytosol)
   Genes: WP_011564708.1

52. Mannose-6-phosphate isomerase, EC 5.3.1.8
   D-Mannose 6-phosphate <-> D-Fructose 6-phosphate  (cytosol)
   Genes: WP_011563178.1 or WP_011564415.1 or WP_011565521.1 or WP_011565994.1

53. L-fucose isomerase, EC 5.3.1.3
   D Arabinose <-> D-Ribulose  (cytosol)
   Genes: WP_011563286.1

54. L-arabinose isomerase, EC 5.3.1.4
   L-Arabinose <-> L-Ribulose  (cytosol)

55. L-ribulokinase (L-ribulose), EC 2.7.1.16
   ATP + L-Ribulose -> ADP + H+ + L-Ribulose 5-phosphate  (cytosol)
   Genes: WP_011563819.1

56. L-ribulose-phosphate 4-epimerase, EC 5.1.3.4
   L-Ribulose 5-phosphate <-> D-Xylulose 5-phosphate  (cytosol)
   Genes: WP_011564656.1

57. 3,5-cyclic-nucleotide phosphodiesterase
   H2O + Cyclic diguanosine monophosphate -> H+ + 5-Phosphoguanylyl(3->5)guanosine  (cytosol)
   Genes: WP_011563484.1 or WP_011564002.1 or WP_011565706.1 or WP_011565936.1 or WP_083759924.1

58. Cytidine hydrolase, EC 3.2.2.8
   Cytidine + H2O -> Cytosine + D-Ribose  (cytosol)
   Genes: WP_011564862.1

59. Ribokinase, EC 2.7.1.15
   ATP + D-Ribose -> ADP + H+ + Alpha-D-Ribose 5-phosphate  (cytosol)
   Genes: WP_011563934.1

60. Phosphopentomutase, EC 5.4.2, 5.4.2.2, 5.4.2.7
   Alpha-D-Ribose 1-phosphate <-> Alpha-D-Ribose 5-phosphate  (cytosol)
   Genes: WP_011563599.1 or WP_041328136.1

61. 2-dehydro-3-deoxygluconokinase, EC 2.7.1.45
   2-Dehydro-3-deoxy-D-gluconate + ATP -> 2-Dehydro-3-deoxy-D-gluconate 6-phosphate + ADP + H+  (cytosol)
   Genes: WP_011563077.1

62. Deoxyribokinase, EC 2.7.1.15
   ATP + Deoxyribose -> 2-Deoxy-D-ribose 5-phosphate + ADP + H+  (cytosol)

63. Deoxyribose-phosphate aldolase, EC 4.1.2.4
   2-Deoxy-D-ribose 5-phosphate -> Acetaldehyde + Glyceraldehyde 3-phosphate  (cytosol)
   Genes: WP_041328926.1

64. Aldehyde dehydrogenase (acetaldehyde, NAD), EC 1.2.1.5
   Acetaldehyde + H2O + Nicotinamide adenine dinucleotide -> Acetate + 2 H+ + Nicotinamide adenine dinucleotide - reduced  (cytosol)
   Genes: WP_011564540.1 or WP_011565321.1 or WP_049761197.1

65. Tagatose-bisphosphate aldolase, EC 4.1.2.40
   D-Tagatose 1,6-biphosphate <-> Dihydroxyacetone phosphate + Glyceraldehyde 3-phosphate  (cytosol)

66. Alkaline phosphatase, EC 3.1.3.2
   Dihydroxyacetone phosphate + H2O -> Dihydroxyacetone + Phosphate  (cytosol)

67. Dihydroxyacetone phosphotransferase, EC 2.7.1.121
   Dihydroxyacetone + Phosphoenolpyruvate -> Dihydroxyacetone phosphate + Pyruvate  (cytosol)
   Genes: WP_011564048.1 and WP_011564052.1 and WP_011564711.1 and WP_011564712.1 and WP_049761474.1

68. L-fuculose 1-phosphate aldolase, EC 4.1.2.17
   L-Fuculose 1-phosphate <-> Dihydroxyacetone phosphate + L-Lactaldehyde  (cytosol)
   Genes: WP_011564656.1

69. Rhamnulose-1-phosphate aldolase, EC 4.1.2.19
   L-Rhamnulose 1-phosphate <-> Dihydroxyacetone phosphate + L-Lactaldehyde  (cytosol)

70. Lactaldehyde dehydrogenase, EC 1.2.1.22
   H2O + L-Lactaldehyde + Nicotinamide adenine dinucleotide -> 2 H+ + L-Lactate + Nicotinamide adenine dinucleotide - reduced  (cytosol)
   Genes: WP_011563889.1 or WP_011564540.1 or WP_011565321.1 or WP_011566065.1

71. Lacaldehyde reductase (S-propane-1,2-diol forming), EC 1.1.1.77
   H+ + L-Lactaldehyde + Nicotinamide adenine dinucleotide - reduced <-> (S)-Propane-1,2-diol + Nicotinamide adenine dinucleotide  (cytosol)
   Genes: WP_011564035.1

72. Phosphopentomutase 2 (deoxyribose), EC 5.4.2.7
   2-Deoxy-D-ribose 1-phosphate <-> 2-Deoxy-D-ribose 5-phosphate  (cytosol)
   Genes: WP_011563599.1

73. L-fucose isomerase, EC 5.3.1.3
   L-Fucose <-> L-fuculose  (cytosol)
   Genes: WP_011563818.1

74. L-fuculokinase, EC 2.7.1.51
   ATP + L-fuculose -> ADP + L-Fuculose 1-phosphate + H+  (cytosol)

75. Beta-fructofuranosidase, EC 3.2.1.26
   H2O + Sucrose 6-phosphate -> D-Fructose + D-Glucose 6-phosphate  (cytosol)
   Genes: WP_011563640.1

76. Hexokinase (D-fructose:ATP), EC 2.7.1.4
   ATP + D-Fructose -> ADP + D-Fructose 6-phosphate + H+  (cytosol)
   Genes: WP_049761190.1 or WP_083760067.1

77. Fructose-1-phosphate kinase, EC 2.7.1.56
   ATP + D-Fructose 1-phosphate -> ADP + D-Fructose 1,6-bisphosphate + H+  (cytosol)
   Genes: WP_011565240.1

78. Aldose-1-epimerase, EC 5.1.3.3
   Beta D-Galactose -> D-Galactose  (periplasm)
   Genes: WP_011563583.1

79. A-galactosidase (melibiose), EC 3.2.1.22
   H2O + Melibiose -> D-Galactose + D-Glucose  (cytosol)
   Genes: WP_011563693.1

80. Galactokinase, EC 2.7.1.6
   ATP + D-Galactose <-> ADP + Alpha-D-Galactose 1-phosphate + H+  (cytosol)

81. Galactitol-1-phosphate dehydrogenase, EC 1.1.1.251, 1.1.1.
   Galactitol 1-phosphate + Nicotinamide adenine dinucleotide <-> H+ + Nicotinamide adenine dinucleotide - reduced + D-Tagatose 6-phosphate  (cytosol)
   Genes: WP_011565988.1

82. Phosphofructokinase, EC 2.7.1.56
   ATP + D-Tagatose 6-phosphate -> ADP + H+ + D-Tagatose 1,6-biphosphate  (cytosol)
   Genes: WP_011565240.1 or WP_049761381.1

83. Hydroxypyruvate isomerase, EC 5.3.1.22
   Hydroxypyruvate <-> 2-Hydroxy-3-oxopropanoate  (cytosol)
   Genes: WP_011565772.1

84. Tartronate semialdehyde reductase, EC 1.1.1.60
   2-Hydroxy-3-oxopropanoate + H+ + Nicotinamide adenine dinucleotide - reduced <-> (R)-Glycerate + Nicotinamide adenine dinucleotide  (cytosol)
   Genes: WP_011564691.1 or WP_011565773.1

85. Hydroxypyruvate reductase (NADH), EC 1.1.1.81
   H+ + Hydroxypyruvate + Nicotinamide adenine dinucleotide - reduced -> (R)-Glycerate + Nicotinamide adenine dinucleotide  (cytosol)
   Genes: WP_011563608.1 or WP_011563823.1

86. Hydroxypyruvate reductase (NADPH), EC 1.1.1.81
   H+ + Hydroxypyruvate + Nicotinamide adenine dinucleotide phosphate - reduced -> (R)-Glycerate + Nicotinamide adenine dinucleotide phosphate  (cytosol)
   Genes: WP_011563608.1

87. Ketoinositol reductase
   Myo-Inositol + Nicotinamide adenine dinucleotide phosphate <-> H+ + Nicotinamide adenine dinucleotide phosphate - reduced + 2-Inosose  (cytosol)
   Genes: WP_011564704.1

88. B-galactosidase, EC 3.2.1.23
   H2O + Lactose -> D-Galactose + D-Glucose  (periplasm)
   Genes: WP_011563617.1

89. Malate decarboxylating oxidoreductase (decarboxylating), EC 1.1.1.83
   D-Malate + Nicotinamide adenine dinucleotide -> CO2 + Nicotinamide adenine dinucleotide - reduced + Pyruvate  (cytosol)
   Genes: WP_011564167.1

90. Methylmalonyl-CoA mutase, EC 5.4.99.2
   Succinyl-CoA -> (R)-Methylmalonyl-CoA  (cytosol)
   Genes: WP_011564264.1 and WP_011565310.1

91. Methylmalonyl-CoA epimerase, EC 5.1.99.1
   (R)-Methylmalonyl-CoA <-> (S)-Methylmalonyl-CoA  (cytosol)
   Genes: WP_011565298.1 or WP_041328850.1

92. Methylmalonyl-CoA decarboxylase, EC 4.1.1.9
   H+ + (S)-Methylmalonyl-CoA -> CO2 + Propanoyl-CoA  (cytosol)

93. 2-oxopent-4-enoate hydratase, EC 4.2.1.80
   H2O + 2-Oxopent-4-enoate -> 4-Hydroxy-2-oxopentanoate  (cytosol)

94. Phosphoglycolate phosphatase, EC 3.1.3.18
   2-Phosphoglycolate + H2O -> Glycolate + Phosphate  (cytosol)
   Genes: WP_011565253.1 or WP_041328098.1 or WP_049761163.1

95. Phosphomannomutase, EC 5.4.2.8
   D-Mannose 1-phosphate <-> D-Mannose 6-phosphate  (cytosol)
   Genes: WP_011564415.1 or WP_041328136.1 or WP_041329098.1

96. L-rhamnose isomerase, EC 5.3.1.14
   L-Rhamnose <-> L-Rhamnulose  (cytosol)
   Genes: WP_011564658.1

97. Rhamnulokinase, EC 2.7.1.5
   ATP + L-Rhamnulose -> ADP + H+ + L-Rhamnulose 1-phosphate  (cytosol)
   Genes: WP_011564663.1

98. Sucrose hydrolyzing enzyme, EC 3.2.1.48
   H2O + Sucrose -> D-Fructose + D-Glucose  (cytosol)
   Genes: WP_011563640.1 or WP_011566080.1

99. UDPglucose 4-epimerase, EC 5.1.3.2
   UDPglucose <-> UDPgalactose  (cytosol)
   Genes: WP_011563923.1 or WP_011564219.1 or WP_011566025.1 or WP_049761437.1

100. Uridine hydrolase, EC 3.2.2.3
   H2O + Uridine -> D-Ribose + Uracil  (cytosol)
   Genes: WP_011564862.1

101. 4-methyl-2-oxopentaoate dehydrogenase (ferredoxin)
   4-Methyl-2-oxopentanoate + Coenzyme A + Ferredoxin (oxidized form 4:2) <-> CO2 + H+ + Isovaleryl-CoA + Ferredoxin (reduced form 4:2)  (cytosol)

102. Xylose isomerase, EC 5.3.1.5
   D-Xylose <-> D-Xylulose  (cytosol)

103. Xylulokinase, EC 2.7.1.17
   ATP + D-Xylulose -> ADP + H+ + D-Xylulose 5-phosphate  (cytosol)
   Genes: WP_011563395.1 or WP_011565818.1

104. Formyl-CoA Transferase, EC 2.8.3.16
   Formyl-CoA + Oxalate <-> Formate + Oxalyl-CoA  (cytosol)
   Genes: WP_011563239.1

105. Oxalyl-CoA decarboxylase, EC 4.1.1.8
   H+ + Oxalyl-CoA -> CO2 + Formyl-CoA  (cytosol)

106. Gamma-glutamyl-gamma aminobutyric acid dehydrogenase, EC 1.2.1.-
   Gamma-glutamyl-gamma-butyraldehyde + H2O + Nicotinamide adenine dinucleotide phosphate <-> Gamma-glutamyl-gamma aminobutyric acid + 2 H+ + Nicotinamide adenine dinucleotide phosphate - reduced  (cytosol)
   Genes: WP_011565321.1

107. Gamma-glutamyl-gamma-aminobutyric acid hydrolase, EC 3.5.1.94
   Gamma-glutamyl-gamma aminobutyric acid + H2O -> 4-Aminobutanoate + L-Glutamate  (cytosol)

108. Gamma glutamyl putrescine synthase, EC 6.3.1.11
   ATP + L-Glutamate + Putrescine -> ADP + Gamma-glutamyl-putrescine + H+ + Phosphate  (cytosol)

109. Gamma glutamyl putrescine oxidase
   Gamma-glutamyl-putrescine + H2O + O2 -> Gamma-glutamyl-gamma-butyraldehyde + Hydrogen peroxide + Ammonium  (cytosol)
   Genes: WP_041328097.1